One subsystem of bin2.fa_assembly.RAST.mdl (vicru93/Community-scale-metabolic-modelling-in-AD), a genome-scale metabolic model of an organism or community that the file does not name: 10 reactions and 9 genes.
The model file names no subsystems; reactions are grouped by the subsystem or pathway that their identifiers have in BiGG, VMH, KEGG or MetaCyc, so a group may be only a fragment of its pathway.

reaction | equation | compartment | EC | gene rule | PMID
ATP:2-amino-4-hydroxy-6-hydroxymethyl-7,8-dihydropteridine 6'-pyrophosphotransferase | ATP + 6-hydroxymethyl dihydropterin → AMP + H+ + 2-Amino-4-hydroxy-6-hydroxymethyl-7-8-dihydropteridinediphosphate | cytosol | 2.7.6.3 | bin2.fa_assembly.RAST.CDS.1882_mRNA and bin2.fa_assembly.RAST.CDS.1882 | -
2-amino-4-hydroxy-6-hydroxymethyl-7,8-dihydropteridine-diphosphate:4-aminobenzoate 2-amino-4-hydroxydihydropteridine-6-methenyltransferase | ABEE + 2-Amino-4-hydroxy-6-hydroxymethyl-7-8-dihydropteridinediphosphate → PPi + H+ + Dihydropteroate | cytosol | 2.5.1.15 | (bin2.fa_assembly.RAST.CDS.1880_mRNA and bin2.fa_assembly.RAST.CDS.1880) or (bin2.fa_assembly.RAST.CDS.1882_mRNA and bin2.fa_assembly.RAST.CDS.1882) | -
2-amino-4-hydroxy-6-hydroxymethyl-7,8-dihydropteridine:4-aminobenzoate 2-amino-4-hydroxydihydropteridine-6-methenyltransferase | ABEE + 6-hydroxymethyl dihydropterin ⇌ H2O + Dihydropteroate | cytosol | 2.5.1.15 | (bin2.fa_assembly.RAST.CDS.1880_mRNA and bin2.fa_assembly.RAST.CDS.1880) or (bin2.fa_assembly.RAST.CDS.1882_mRNA and bin2.fa_assembly.RAST.CDS.1882) | -
7,8-dihydropteroate:L-glutamate ligase (ADP-forming) | ATP + L-Glutamate + Dihydropteroate → ADP + Phosphate + H+ + Dihydrofolate | cytosol | 6.3.2.12, 6.3.2.17 | bin2.fa_assembly.RAST.CDS.1659 | -
GTP 8,9-hydrolase | H2O + GTP → Formamidopyrimidine nucleoside triphosphate | cytosol | 3.5.4.16 | bin2.fa_assembly.RAST.CDS.1345 | -
formamidopyrimidine nucleoside triphosphate amidohydrolase | H2O + Formamidopyrimidine nucleoside triphosphate ⇌ Formate + H+ + 2,5-Diaminopyrimidine nucleoside triphosphate | cytosol | 3.5.4.16 | bin2.fa_assembly.RAST.CDS.1345 | -
2,5-Diaminopyrimidine nucleoside triphosphate mutase | 2,5-Diaminopyrimidine nucleoside triphosphate ⇌ 2,5-Diamino-6-(5'-triphosphoryl-3',4'-trihydroxy-2'-oxopentyl)- amino-4-oxopyrimidine | cytosol | 3.5.4.16 | bin2.fa_assembly.RAST.CDS.1345 | -
2-Amino-4-hydroxy-6-(erythro-1,2,3-trihydroxypropyl) dihydropteridine triphosphate hydrolase | 2,5-Diamino-6-(5'-triphosphoryl-3',4'-trihydroxy-2'-oxopentyl)- amino-4-oxopyrimidine → H2O + 7,8-Dihydroneopterin 3'-triphosphate | cytosol | 3.5.4.16 | bin2.fa_assembly.RAST.CDS.1345 or bin2.fa_assembly.RAST.CDS.1781 | -
2-Amino-4-hydroxy-6-(erythro-1,2,3-trihydroxypropyl) dihydropteridine triphosphate phosphohydrolase (alkaline optimum) | 3 H2O + 7,8-Dihydroneopterin 3'-triphosphate → 3 Phosphate + 3 H+ + Dihydroneopterin | cytosol | 3.1.3.1 | bin2.fa_assembly.RAST.CDS.1879_mRNA and bin2.fa_assembly.RAST.CDS.1879 | -
Tetrahydrofolate:L-glutamate gamma-ligase (ADP-forming) | ATP + L-Glutamate + Tetrahydrofolate → ADP + Phosphate + H+ + THF-L-glutamate | cytosol | 6.3.2.17 | bin2.fa_assembly.RAST.CDS.1659 | -

Subsystem: Folate biosynthesis